Listeria_monocytogenes_SLCC_2540 (opencobra/cobratoolbox): ROS detoxification
Organism: Listeria monocytogenes
3 reactions and 5 genes.

reaction | equation | compartment | EC | gene rule | PMID
SPODM: superoxide dismutase | 2 H+ + 2 superoxide -> O2 + Hydrogen peroxide | cytosol | 1.15.1.1 | 879089.6.peg.1519 | -
THIORDXi: hydrogen peroxide reductase (thioredoxin) | Reduced thioredoxin + Hydrogen peroxide -> 2 H2O + Oxidized thioredoxin | cytosol | 1.11.1.15, 1.11.1.16 | 879089.6.peg.2736 or 879089.6.peg.2882 or 879089.6.peg.1218 | -
r0010: hydrogen-peroxide:hydrogen-peroxide oxidoreductase EC:1.11.1.6 | 2 Hydrogen peroxide -> 2 H2O + O2 | cytosol | - | 879089.6.peg.2840 | -